Transport, extracellular in Acidaminobacter hydrogenoformans DSM 2784
Subsystem of EMBL GEMs Acidaminobacter hydrogenoformans DSM 2784, a genome-scale metabolic model of Acidaminobacter hydrogenoformans DSM 2784. It holds 35 reactions and 31 genes.
The model file names no subsystems; reactions are grouped by the subsystem or pathway that their identifiers have in BiGG, VMH, KEGG or MetaCyc, so a group may be only a fragment of its pathway.

- Acetaldehyde [extracellular space] <=> Acetaldehyde [cytosol]. Acetaldehyde reversible transport, spontaneous (no gene).
- L-Alanine [extracellular space] + H+ [extracellular space] <=> L-Alanine [cytosol] + H+ [cytosol]. L alanine reversible transport via proton symport, encoded by WP_092589838.1 or WP_092590288.1 or WP_092592668.1.
- L-Alanine [extracellular space] + Sodium [extracellular space] => L-Alanine [cytosol] + Sodium [cytosol]. Alanine-Sodium symporter, encoded by WP_092592668.1.
- D Arabinose [extracellular space] <=> D Arabinose [cytosol]. D arabinose reversible transport, no gene assigned.
- 1,5-Diaminopentane [cytosol] + H+ [extracellular space] + L-Lysine [extracellular space] => H+ [cytosol] + L-Lysine [cytosol] + 1,5-Diaminopentane [extracellular space]. Lysine/Cadaverine antiporter, no gene assigned.
- Choline [extracellular space] + H+ [extracellular space] <=> Choline [cytosol] + H+ [cytosol]. Choline transport via proton symport, encoded by WP_092590756.1.
- Citrate [extracellular space] + Sodium [extracellular space] => Citrate [cytosol] + Sodium [cytosol]. Citrate transport via sodium symport, encoded by WP_092590043.1.
- CO2 [extracellular space] <=> CO2 [cytosol]. CO2 transporter via diffusion, spontaneous (no gene).
- Ethanolamine [extracellular space] <=> Ethanolamine [cytosol]. Ethanolamine transport via diffusion  extracellular, no gene assigned.
- D-Glyceraldehyde [extracellular space] <=> D-Glyceraldehyde [cytosol]. Glyceraldehyde facilitated diffusion, no gene assigned.
- Glycolate [extracellular space] + H+ [extracellular space] <=> Glycolate [cytosol] + H+ [cytosol]. Glycolate transport via proton symport, reversible, no gene assigned.
- Glycine [extracellular space] + H+ [extracellular space] <=> Glycine [cytosol] + H+ [cytosol]. Glycine reversible transport via proton symport, encoded by WP_092590288.1 or WP_092592668.1.
- Guanine [extracellular space] + H+ [extracellular space] => Guanine [cytosol] + H+ [cytosol]. Guanine reversible transport via proton symport, encoded by WP_092592724.1.
- H2O [extracellular space] <=> H2O [cytosol]. H2O transport via diffusion, spontaneous (no gene).
- Hydrogen sulfide [extracellular space] <=> Hydrogen sulfide [cytosol]. H2St, spontaneous (no gene).
- H+ [extracellular space] + Hypoxanthine [extracellular space] => H+ [cytosol] + Hypoxanthine [cytosol]. Hypoxanthine reversible transport via proton symport, encoded by WP_092592724.1.
- H+ [extracellular space] + Potassium [extracellular space] => H+ [cytosol] + Potassium [cytosol]. Potassium reversible transport  via proton symport, encoded by WP_092589598.1 or WP_092590371.1 or WP_092592274.1 or (WP_092589598.1 and WP_092589825.1).
- 2 Phosphate [cytosol] + D-Mannose 6-phosphate [extracellular space] => D-Mannose 6-phosphate [cytosol] + 2 Phosphate [extracellular space]. Mannose-6-phosphate transport via phosphate antiport, encoded by WP_092590123.1.
- H+ [extracellular space] + Melibiose [extracellular space] => H+ [cytosol] + Melibiose [cytosol]. Melibiose transport in via symport, encoded by WP_092589222.1.
- Sodium [cytosol] + H+ [extracellular space] => H+ [cytosol] + Sodium [extracellular space]. Sodium proton antiporter  HNA is 11, encoded by WP_092589616.1 or WP_092589617.1 or WP_092589621.1 or WP_092589622.1 or WP_092589827.1 or WP_092589829.1 or WP_092590000.1 or WP_092590334.1 or WP_092592444.1.
- 2 Sodium [cytosol] + 3 H+ [extracellular space] => 3 H+ [cytosol] + 2 Sodium [extracellular space]. Sodium proton antiporter (H:NA is 1.5), encoded by WP_092589771.1.
- Ammonium [extracellular space] <=> Ammonium [cytosol]. Ammonia reversible transport, encoded by WP_092590797.1 (can also be spontaneous).
- Nitric oxide [extracellular space] <=> Nitric oxide [cytosol]. NO transport (diffusion), no gene assigned.
- O2 [extracellular space] <=> O2 [cytosol]. O2 transport  diffusion, spontaneous (no gene).
- H+ [extracellular space] + Phosphate [extracellular space] <=> H+ [cytosol] + Phosphate [cytosol]. Phosphate reversible transport via symport, encoded by WP_092592108.1.
- H+ [extracellular space] + L-Proline [extracellular space] <=> H+ [cytosol] + L-Proline [cytosol]. L proline reversible transport via proton symport, encoded by WP_092589788.1 or WP_092589879.1 or WP_092590104.1.
- Sodium [extracellular space] + L-Proline [extracellular space] => Sodium [cytosol] + L-Proline [cytosol]. Na+/Proline-L symporter, encoded by WP_092589879.1 or WP_092590104.1 or WP_092590990.1.
- Pyridoxine [extracellular space] <=> Pyridoxine [cytosol]. Pyridoxine transport via diffusion, no gene assigned.
- Sodium [extracellular space] + L-Serine [extracellular space] => Sodium [cytosol] + L-Serine [cytosol]. L-serine via sodium symport, encoded by WP_092593345.1.
- 2 Sodium [extracellular space] + Sulfate [extracellular space] => 2 Sodium [cytosol] + Sulfate [cytosol]. SO4t4 2, encoded by WP_092592112.1.
- Spermidine [cytosol] + H+ [extracellular space] => H+ [cytosol] + Spermidine [extracellular space]. Spermidine transport out via proton antiport, no gene assigned.
- H+ [extracellular space] + Succinate [extracellular space] <=> H+ [cytosol] + Succinate [cytosol]. Succinate transport via proton symport, no gene assigned.
- H+ [extracellular space] + Thiamin [extracellular space] => H+ [cytosol] + Thiamin [cytosol]. Thiamine transport in via proton symport, no gene assigned.
- Sodium [extracellular space] + L-Threonine [extracellular space] => Sodium [cytosol] + L-Threonine [cytosol]. L-threonine  via sodium symport, encoded by WP_092593345.1.
- Uracil [extracellular space] <=> Uracil [cytosol]. Uracil transport via facilated diffusion, encoded by WP_092589972.1.